Galactose metabolism in Chlorobium phaeobacteroides (strain BS1)
Subsystem of Path2Models BMID000000141762, a genome-scale metabolic model of Chlorobium phaeobacteroides (strain BS1). It holds 9 reactions and 9 genes.
The model assigns no subsystems; reactions are grouped by the KEGG pathway of their KEGG reaction, so a group may be only a fragment of its pathway. Arrows are two-way because the pipeline did not curate directions.

1. alpha-D-Glucose 1-phosphate 1,6-phosphomutase, EC 5.4.2.10, 5.4.2.2, 5.4.2.5, 5.4.2.6, 5.4.2.8
   alpha-D-glucose 6-phosphate(2-) <=> alpha-D-glucose 1-phosphate(2-)  (intracellular)
   Genes: Cphamn1_1187 or MetaCyc_GHME_1222_MONOMER or MetaCyc_GHME_469_MONOMER

2. ATP:alpha-D-glucose 6-phosphotransferase, EC 2.7.1.1, 2.7.1.2
   H(+) + alpha-D-glucose 6-phosphate(2-) + ADP <=> ATP + alpha-D-glucose  (intracellular)
   Genes: Cphamn1_2241

3. alpha-D-Glucose 6-phosphate phosphohydrolase, EC 3.1.3.9
   H2O + alpha-D-glucose 6-phosphate(2-) <=> phosphate + alpha-D-glucose  (intracellular)
   Genes: Cphamn1_2241

4. ATP:D-tagatose-6-phosphate 1-phosphotransferase, EC 2.7.1.11, 2.7.1.144, 2.7.1.145, 2.7.1.56
   H(+) + D-tagatose 1,6-bisphosphate + ADP <=> ATP + D-tagatofuranose 6-phosphate(2-)  (intracellular)
   Genes: Cphamn1_0608

5. CTP:D-Tagatose 6-phosphate 1-phosphotransferase, EC 2.7.1.11
   2 H(+) + D-tagatose 1,6-bisphosphate + CDP <=> CTP(3-) + D-tagatofuranose 6-phosphate(2-)  (intracellular)
   Genes: Cphamn1_0608

6. UTP:D-Tagatose 6-phosphate 1-phosphotransferase, EC 2.7.1.11
   2 H(+) + D-tagatose 1,6-bisphosphate + UDP <=> UTP (3-) + D-tagatofuranose 6-phosphate(2-)  (intracellular)
   Genes: Cphamn1_0608

7. ITP:D-Tagatose 6-phosphate 1-phosphotransferase, EC 2.7.1.11
   2 H(+) + D-tagatose 1,6-bisphosphate + IDP <=> ITP(3-) + D-tagatofuranose 6-phosphate(2-)  (intracellular)
   Genes: Cphamn1_0608

8. D-Galactose 6-phosphate ketol-isomerase, EC 5.3.1.26
   D-tagatofuranose 6-phosphate(2-) <=> D-galactose 6-phosphate  (intracellular)
   Genes: MetaCyc_GHME_1359_MONOMER

9. UDP-glucose 4-epimerase, EC 5.1.3.2
   UDP-D-glucose(2-) <=> UDP-alpha-D-galactose  (intracellular)
   Genes: Cphamn1_2145 or Cphamn1_2509 or MetaCyc_GHME_2564_MONOMER

Genes: Cphamn1_1187, MetaCyc_GHME_1222_MONOMER, MetaCyc_GHME_469_MONOMER, Cphamn1_2241, Cphamn1_0608, Cphamn1_2145, Cphamn1_2509, MetaCyc_GHME_2564_MONOMER, MetaCyc_GHME_1359_MONOMER